Gut microbiome atlas model msp_0578: Thiamine metabolism
Organism: [Clostridium] sp. CAG:269 (metagenomic species pangenome msp_0578)
9 reactions.
The model file names no subsystems; reactions are grouped by the subsystem or pathway that their identifiers have in BiGG, VMH, KEGG or MetaCyc, so a group may be only a fragment of its pathway.

1. ATP:4-amino-5-hydroxymethyl-2-methylpyrimidine 5-phosphotransferase, EC 2.7.1.49
   ATP + Toxopyrimidine → ADP + 4-Amino-5-phosphomethyl-2-methylpyrimidine  (cytosol)

2. ATP:4-amino-2-methyl-5-phosphomethylpyrimidine phosphotransferase, EC 2.7.4.7
   ATP + 4-Amino-5-phosphomethyl-2-methylpyrimidine ⇌ ADP + 4-Amino-2-methyl-5-diphosphomethylpyrimidine  (cytosol)

3. 2-Methyl-4-amino-5-hydroxymethylpyrimidine-diphosphate:4-methyl-5-, EC 2.5.1.3
   H+ + 4-Methyl-5--2-phosphoethyl-thiazole + 4-Amino-2-methyl-5-diphosphomethylpyrimidine ⇌ PPi + Thiamine phosphate  (cytosol)

4. ATP:thiamin-phosphate phosphotransferase, EC 2.7.4.16
   ATP + Thiamine phosphate ⇌ ADP + TPP  (cytosol)

5. Thiamin diphosphate phosphohydrolase, EC 3.6.1.15
   H2O + TPP → Phosphate + H+ + Thiamine phosphate  (cytosol)

6. thiamin phosphatase, extracellular, EC 3.1.3.-, 3.1.3.2
   H2O + Thiamine phosphate → Phosphate + H+ + Thiamin  (cytosol)

7. ATP:4-methyl-5-(2-hydroxyethyl)-thiazole 2-phosphotransferase, EC 2.7.1.50
   ATP + 4-Methyl-5--2-hydroxyethyl-thiazole → ADP + 4-Methyl-5--2-phosphoethyl-thiazole  (cytosol)

8. 1-Deoxy-D-xylulose-5-phosphate pyruvate-lyase (carboxylating), EC 2.2.1.7
   Pyruvate + H+ + Glyceraldehyde3-phosphate → CO2 + 1-deoxy-D-xylulose5-phosphate  (cytosol)

9. L-cysteine:[ThiI] sulfurtransferase, EC 2.8.1.7
   L-Cysteine + C15811 ⇌ L-Alanine + C15812  (cytosol)